A KEGG organism pathway
Organism: Bacillus velezensis UCMB5033 (Prokaryotes > Bacteria > Bacilli > Bacillus)
Derived from the reference map by orthology, which does not show that the pathway is active here.

Genes
  secDF (RBAU_2614): protein-export membrane protein [K12257]
  secE (RBAU_0107): preprotein translocase subunit [K03073]
  secG (RBAU_3227): preprotein translocase subunit [K03075]
  secY (RBAU_0143): preprotein translocase subunit [K03076]
  yrbF (RBAU_2619): component of the preprotein translocase [K03210]
  oxaAB (RBAU_2356): Sec-independent factor for membrane protein insertion (YidC/SpoIIIJ family) [K03217]
  oxaAA (RBAU_3933): Sec-independent factor for membrane protein insertion (YidC/SpoIIIJ family) [K03217]
  secA (RBAU_3384): translocase binding subunit (ATPase) [K03070; EC 7.4.2.8]
  ftsY (RBAU_1554): signal recognition particle (docking protein) [K03110]
  ffh (RBAU_1557): signal recognition particle protein [K03106; EC 3.6.5.4]
  tatAD (RBAU_0266): component of the twin-arginine pre-protein translocation pathway [K03116]
  tatAY (RBAU_0598): component of the twin-arginine pre-protein translocation pathway [K03116]
  tatCD (RBAU_0267): component of the twin-arginine pre-protein translocation pathway [K03118]
  tatCY (RBAU_0599): component of the twin-arginine pre-protein translocation pathway [K03118]

Name of this pathway: Bacterial secretion system - Bacillus velezensis UCMB5033
KEGG pathway bama03070
Class: Environmental Information Processing > Membrane transport
